One subsystem of EMBL GEMs Helicobacter trogontum ATCC 700114, a genome-scale metabolic model of Helicobacter trogontum ATCC 700114: 29 reactions and 9 genes.
The model file names no subsystems; reactions are grouped by the subsystem or pathway that their identifiers have in BiGG, VMH, KEGG or MetaCyc, so a group may be only a fragment of its pathway.

1. Acyl-CoA dehydrogenase (tetradecanoyl-CoA), EC 1.3.99.3
   Flavin adenine dinucleotide oxidized + Tetradecanoyl-CoA (n-C14:0CoA) <=> Flavin adenine dinucleotide reduced + Trans-Tetradec-2-enoyl-CoA  (cytosol)

2. 3-cis-2-trans-enoyl-CoA isomerase, EC 5.3.3.8
   Tetradecenoyl-CoA (n-C14:1CoA) <=> Trans-Tetradec-2-enoyl-CoA  (cytosol)
   Genes: WP_034345418.1

3. 3-cis-2-trans-enoyl-CoA isomerase, EC 5.3.3.8
   Hexadecenoyl-CoA (n-C16:1CoA) <=> Trans-Hexadec-2-enoyl-CoA  (cytosol)
   Genes: WP_034345418.1

4. Acyl-CoA dehydrogenase (hexadecanoyl-CoA), EC 1.3.99.3
   Flavin adenine dinucleotide oxidized + Palmitoyl-CoA (n-C16:0CoA) <=> Flavin adenine dinucleotide reduced + Trans-Hexadec-2-enoyl-CoA  (cytosol)

5. 3-cis-2-trans-enoyl-CoA isomerase, EC 5.3.3.8
   Octadecenoyl-CoA (n-C18:1CoA) <=> Trans-Octadec-2-enoyl-CoA  (cytosol)
   Genes: WP_034345418.1

6. 3-hydroxyacyl-CoA dehydratase (3-hydroxyoctadecanoyl-CoA), EC 4.2.1.134
   (S)-3-Hydroxyoctadecanoyl-CoA <=> H2O + Trans-Octadec-2-enoyl-CoA  (cytosol)

7. 3-hydroxyacyl-CoA dehydratase (3-hydroxybutanoyl-CoA), EC 4.2.1.55
   (S)-3-Hydroxybutanoyl-CoA <=> Crotonoyl-CoA + H2O  (cytosol)

8. 3-hydroxyacyl-CoA dehydrogenase (acetoacetyl-CoA), EC 1.1.1.35
   (S)-3-Hydroxybutanoyl-CoA + Nicotinamide adenine dinucleotide => Acetoacetyl-CoA + H+ + Nicotinamide adenine dinucleotide - reduced  (cytosol)
   Genes: WP_034345418.1

9. Acetyl-CoA C-acetyltransferase, EC 2.3.1.9
   2 Acetyl-CoA <=> Acetoacetyl-CoA + Coenzyme A  (cytosol)
   Genes: WP_034346316.1

10. 3-ketoacyl-CoA thiolase, EC 2.3.1.9
   Acetoacetyl-CoA + Coenzyme A => 2 Acetyl-CoA  (cytosol)

11. Acetyl-CoA C-acyltransferase (butanoyl-CoA) (r), EC 2.3.1.9
   Acetyl-CoA + Butanoyl-CoA <=> 3-Oxohexanoyl-CoA + Coenzyme A  (cytosol)
   Genes: WP_034346316.1

12. 3-hydroxyacyl-CoA dehydrogenase (3-oxohexanoyl-CoA), EC 1.1.1.35
   3-Oxohexanoyl-CoA + H+ + Nicotinamide adenine dinucleotide - reduced <=> (S)-3-Hydroxyhexanoyl-CoA + Nicotinamide adenine dinucleotide  (cytosol)

13. 3-hydroxyacyl-CoA dehydrogenase (3-oxohexanoyl-CoA), EC 1.1.1.35
   (S)-3-Hydroxyhexanoyl-CoA + Nicotinamide adenine dinucleotide => 3-Oxohexanoyl-CoA + H+ + Nicotinamide adenine dinucleotide - reduced  (cytosol)
   Genes: WP_034345418.1

14. Acetyl-CoA acyltransferase (hexadecanoyl-CoA), (r)
   3-Oxooctadecanoyl-CoA + Coenzyme A <=> Acetyl-CoA + Palmitoyl-CoA (n-C16:0CoA)  (cytosol)

15. Acetyl-CoA carboxylase, EC 6.4.1.2
   Acetyl-CoA + ATP + Bicarbonate => ADP + H+ + Malonyl-CoA + Phosphate  (cytosol)
   Genes: WP_034321008.1 and WP_034344906.1 and WP_034347487.1 and WP_052096465.1

16. Malonyl-CoA-ACP transacylase, EC 2.3.1.86
   Acyl carrier protein + Malonyl-CoA <=> Coenzyme A + Malonyl-[acyl-carrier protein]  (cytosol)
   Genes: WP_034345768.1

17. Beta-ketoacyl-ACP synthase, EC 2.3.1.86
   Acetyl-ACP + H+ + Malonyl-[acyl-carrier protein] => Acyl carrier protein + Acetoacetyl-ACP + CO2  (cytosol)
   Genes: WP_034347488.1

18. Acetyl-CoA ACP transacylase, EC 2.3.1.86
   Acyl carrier protein + Acetyl-CoA <=> Acetyl-ACP + Coenzyme A  (cytosol)
   Genes: WP_034344348.1

19. Beta-ketoacyl-ACP synthase (2), EC 2.3.1.180
   Acetyl-CoA + H+ + Malonyl-[acyl-carrier protein] => Acetoacetyl-ACP + CO2 + Coenzyme A  (cytosol)
   Genes: WP_034344348.1

20. 3-hydroxy-myristoyl-ACP synthesis
   Dodecanoyl-ACP (n-C12:0ACP) + 2 H+ + Malonyl-[acyl-carrier protein] + Nicotinamide adenine dinucleotide phosphate - reduced => (R)-3-Hydroxytetradecanoyl-[acyl-carrier protein] + Acyl carrier protein + CO2 + Nicotinamide adenine dinucleotide phosphate  (cytosol)

21. 3-hydroxyacyl-CoA dehydrogenase (3-oxooctadecanoyl-CoA), EC 1.1.1.35
   (S)-3-Hydroxyoctadecanoyl-CoA + Nicotinamide adenine dinucleotide => 3-Oxooctadecanoyl-CoA + H+ + Nicotinamide adenine dinucleotide - reduced  (cytosol)
   Genes: WP_034345418.1

22. 3-hydroxyacyl-CoA dehydrogenase (3-oxooctanoyl-CoA), EC 1.1.1.35
   3-Oxooctanoyl-CoA + H+ + Nicotinamide adenine dinucleotide - reduced <=> (S)-3-Hydroxyoctanoyl-CoA + Nicotinamide adenine dinucleotide  (cytosol)

23. 3-hydroxyacyl-CoA dehydrogenase (3-oxooctanoyl-CoA), EC 1.1.1.35
   (S)-3-Hydroxyoctanoyl-CoA + Nicotinamide adenine dinucleotide => 3-Oxooctanoyl-CoA + H+ + Nicotinamide adenine dinucleotide - reduced  (cytosol)
   Genes: WP_034345418.1

24. 3-hydroxyacyl-CoA dehydrogenase (3-oxodecanoyl-CoA), EC 1.1.1.35
   3-Oxodecanoyl-CoA + H+ + Nicotinamide adenine dinucleotide - reduced <=> (S)-3-Hydroxydecanoyl-CoA + Nicotinamide adenine dinucleotide  (cytosol)

25. 3-hydroxyacyl-CoA dehydrogenase (3-oxodecanoyl-CoA), EC 1.1.1.35
   (S)-3-Hydroxydecanoyl-CoA + Nicotinamide adenine dinucleotide => 3-Oxodecanoyl-CoA + H+ + Nicotinamide adenine dinucleotide - reduced  (cytosol)
   Genes: WP_034345418.1

26. 3-hydroxyacyl-CoA dehydrogenase (3-oxododecanoyl-CoA), EC 1.1.1.35
   3-Oxododecanoyl-CoA + H+ + Nicotinamide adenine dinucleotide - reduced <=> (S)-3-Hydroxydodecanoyl-CoA + Nicotinamide adenine dinucleotide  (cytosol)

27. 3-hydroxyacyl-CoA dehydrogenase (3-oxododecanoyl-CoA), EC 1.1.1.35
   (S)-3-Hydroxydodecanoyl-CoA + Nicotinamide adenine dinucleotide => 3-Oxododecanoyl-CoA + H+ + Nicotinamide adenine dinucleotide - reduced  (cytosol)
   Genes: WP_034345418.1

28. 3-hydroxyacyl-CoA dehydrogenase (3-oxotetradecanoyl-CoA), EC 1.1.1.35
   3-Oxotetradecanoyl-CoA + H+ + Nicotinamide adenine dinucleotide - reduced <=> (S)-3-Hydroxytetradecanoyl-CoA + Nicotinamide adenine dinucleotide  (cytosol)

29. 3-hydroxyacyl-CoA dehydrogenase (3-oxotetradecanoyl-CoA), EC 1.1.1.35
   (S)-3-Hydroxytetradecanoyl-CoA + Nicotinamide adenine dinucleotide => 3-Oxotetradecanoyl-CoA + H+ + Nicotinamide adenine dinucleotide - reduced  (cytosol)
   Genes: WP_034345418.1

Genes: WP_034346316.1, WP_034321008.1, WP_034344906.1, WP_034347487.1, WP_052096465.1, WP_034344348.1, WP_034345418.1, WP_034347488.1, WP_034345768.1

Subsystem: Membrane Lipid Metabolism